A KEGG organism pathway
Organism: Deinococcus sp. AJ005 (Prokaryotes > Bacteria > Deinococcota > Deinococcus)
Genes are placed on KEGG's reference pathway by orthology. The organism may not use every step.

Reaction sequence 1
Step 1: ADP => dADP. dADP + Thioredoxin disulfide + H2O <=> Thioredoxin + ADP (R02017, EC 1.17.4.1). Catalysed by ribonucleoside-diphosphate reductase alpha chain: nrdE (DAAJ005_01285), DAAJ005_17015; ribonucleoside-diphosphate reductase beta chain: DAAJ005_01280.
Step 2: dADP <=> dATP. ATP + dADP <=> ADP + dATP (R01137, EC 2.7.4.6). Catalysed by nucleoside-diphosphate kinase: DAAJ005_13315.
Step 3: New starting compound: GDP => dGDP. dGDP + Thioredoxin disulfide + H2O <=> GDP + Thioredoxin (R02019, EC 1.17.4.1). Catalysed by ribonucleoside-diphosphate reductase alpha chain: nrdE, DAAJ005_17015; ribonucleoside-diphosphate reductase beta chain: DAAJ005_01280.
Step 4: dGDP <=> dGTP. ATP + dGDP <=> ADP + dGTP (R01857, EC 2.7.4.6). Catalysed by nucleoside-diphosphate kinase: DAAJ005_13315.
Step 5: New starting compound: CDP => dCDP. dCDP + Thioredoxin disulfide + H2O <=> Thioredoxin + CDP (R02024, EC 1.17.4.1). Catalysed by ribonucleoside-diphosphate reductase alpha chain: nrdE, DAAJ005_17015; ribonucleoside-diphosphate reductase beta chain: DAAJ005_01280.
Step 6: dCDP <=> dCTP. ATP + dCDP <=> ADP + dCTP (R02326, EC 2.7.4.6). Catalysed by nucleoside-diphosphate kinase: DAAJ005_13315.
Step 7: New starting compound: UDP <=> dUDP. dUDP + Thioredoxin disulfide + H2O <=> Thioredoxin + UDP (R02018, EC 1.17.4.1). Catalysed by ribonucleoside-diphosphate reductase alpha chain: nrdE, DAAJ005_17015; ribonucleoside-diphosphate reductase beta chain: DAAJ005_01280.
Step 8: dUDP <=> dUTP. ATP + dUDP <=> ADP + dUTP (R02331, EC 2.7.4.6). Catalysed by nucleoside-diphosphate kinase: DAAJ005_13315.

Reaction sequence 2
Step 1: UDP <=> dUDP. Reaction R02018 (nrdE, DAAJ005_17015, DAAJ005_01280), as in step 7 of reaction sequence 1.
Step 2: dUDP <=> dUTP. Reaction R02331 (DAAJ005_13315), as in step 8 of reaction sequence 1.
Step 3: dUTP => dUMP. dUTP + H2O <=> dUMP + Diphosphate (R02100, EC 3.6.1.23). Catalysed by dUTP diphosphatase: DAAJ005_13790.
Step 4: dUMP => dTMP. dUMP + 5,10-Methylenetetrahydrofolate <=> Dihydrofolate + dTMP (R02101, EC 2.1.1.45). Catalysed by thymidylate synthase: DAAJ005_17620.
Step 5: dTMP => dTDP. ATP + dTMP <=> ADP + dTDP (R02094, EC 2.7.4.9). Catalysed by dTMP kinase: tmk (DAAJ005_07470).
Step 6: dTDP <=> dTTP. ATP + dTDP <=> ADP + dTTP (R02093, EC 2.7.4.6). Catalysed by nucleoside-diphosphate kinase: DAAJ005_13315.

Reaction sequence 3
Step 1: IMP => Xanthosine 5'-phosphate. IMP + NAD+ + H2O <=> Xanthosine 5'-phosphate + NADH + H+ (R01130, EC 1.1.1.205). Catalysed by IMP dehydrogenase: guaB (DAAJ005_04560).
Step 2: Xanthosine 5'-phosphate => GMP. ATP + Xanthosine 5'-phosphate + Ammonia <=> AMP + Diphosphate + GMP (R01230, EC 6.3.5.2). Catalysed by GMP synthase (glutamine-hydrolysing): guaA (DAAJ005_11180). Alternatively: ATP + Xanthosine 5'-phosphate + L-Glutamine + H2O <=> AMP + Diphosphate + GMP + L-Glutamate (R01231, EC 6.3.5.2). Catalysed by GMP synthase (glutamine-hydrolysing): guaA.
Step 3: GMP <=> GDP. ATP + GMP <=> ADP + GDP (R00332, EC 2.7.4.8). Catalysed by guanylate kinase: DAAJ005_09995.
Step 4: GDP <=> GTP. ATP + GDP <=> ADP + GTP (R00330, EC 2.7.4.6). Catalysed by nucleoside-diphosphate kinase: DAAJ005_13315.

Reaction sequence 4
Step 1: UMP <=> UDP. ATP + UMP <=> ADP + UDP (R00158, EC 2.7.4.22). Catalysed by uridylate kinase: DAAJ005_08485.
Step 2: UDP <=> UTP. ATP + UDP <=> ADP + UTP (R00156, EC 2.7.4.6). Catalysed by nucleoside-diphosphate kinase: DAAJ005_13315.
Step 3: UTP => CTP. ATP + UTP + Ammonia <=> ADP + Orthophosphate + CTP (R00571, EC 6.3.4.2). Catalysed by CTP synthase: DAAJ005_05340. Alternatively: ATP + UTP + L-Glutamine + H2O <=> ADP + Orthophosphate + CTP + L-Glutamate (R00573, EC 6.3.4.2). Catalysed by CTP synthase: DAAJ005_05340.
Step 4: CTP <=> CDP. ATP + CDP <=> ADP + CTP (R00570, EC 2.7.4.6). Catalysed by nucleoside-diphosphate kinase: DAAJ005_13315.

Reaction sequence 5 (genes listed for only part of it)
Step 1: AMP => IMP. Reaction R00181. No gene is listed for this step.
Step 2: IMP => Inosine. IMP + H2O <=> Inosine + Orthophosphate (R01126, EC 3.1.3.5). Catalysed by 5'-nucleotidase: DAAJ005_12840; 5'/3'-nucleotidase: surE (DAAJ005_12505); 5'-nucleotidase / UDP-sugar diphosphatase: DAAJ005_14795.
Step 3: From the substrate of step 1: AMP => Adenosine. AMP + H2O <=> Adenosine + Orthophosphate (R00183, EC 3.1.3.5). Catalysed by 5'-nucleotidase: DAAJ005_12840; 5'/3'-nucleotidase: surE; 5'-nucleotidase / UDP-sugar diphosphatase: DAAJ005_14795.
Step 4: Adenosine => Inosine. Adenosine + H2O <=> Inosine + Ammonia (R01560, EC 3.5.4.4). Catalysed by purine-nucleoside/S-methyl-5'-thioadenosine phosphorylase / adenosine deaminase: pgeF (DAAJ005_03195).
Step 5: Inosine <=> Hypoxanthine. Inosine + Orthophosphate <=> Hypoxanthine + alpha-D-Ribose 1-phosphate (R01863, EC 2.4.2.1). Catalysed by purine-nucleoside phosphorylase: deoD (DAAJ005_08830); purine-nucleoside/S-methyl-5'-thioadenosine phosphorylase / adenosine deaminase: pgeF.
Step 6: Hypoxanthine => Xanthine. Hypoxanthine + NAD+ + H2O <=> Xanthine + NADH + H+ (R01768, EC 1.17.1.4). Catalysed by xanthine dehydrogenase YagR molybdenum-binding subunit: DAAJ005_13520; xanthine dehydrogenase YagS FAD-binding subunit: DAAJ005_13525; xanthine dehydrogenase small subunit: DAAJ005_00715; xanthine dehydrogenase large subunit: xdhB (DAAJ005_00710); xanthine dehydrogenase YagT iron-sulfur-binding subunit: DAAJ005_13530.
Step 7: Xanthine => Urate. Xanthine + NAD+ + H2O <=> Urate + NADH + H+ (R02103, EC 1.17.1.4). Catalysed by xanthine dehydrogenase YagR molybdenum-binding subunit: DAAJ005_13520; xanthine dehydrogenase YagS FAD-binding subunit: DAAJ005_13525; xanthine dehydrogenase small subunit: DAAJ005_00715; xanthine dehydrogenase large subunit: xdhB; xanthine dehydrogenase YagT iron-sulfur-binding subunit: DAAJ005_13530.

Reaction sequence 6
Step 1: IMP => N6-(1,2-Dicarboxyethyl)-AMP. GTP + IMP + L-Aspartate <=> GDP + Orthophosphate + N6-(1,2-Dicarboxyethyl)-AMP (R01135, EC 6.3.4.4). Catalysed by adenylosuccinate synthase: DAAJ005_17775.
Step 2: N6-(1,2-Dicarboxyethyl)-AMP => AMP. N6-(1,2-Dicarboxyethyl)-AMP <=> Fumarate + AMP (R01083, EC 4.3.2.2). Catalysed by adenylosuccinate lyase: DAAJ005_08550.
Step 3: AMP <=> ADP. ATP + AMP <=> 2 ADP (R00127, EC 2.7.4.3). Catalysed by adenylate kinase: DAAJ005_10865.
Step 4: ADP <=> ATP. ATP + NDP <=> ADP + Nucleoside triphosphate (R00331, EC 2.7.4.6). Catalysed by nucleoside-diphosphate kinase: DAAJ005_13315.

Reaction sequence 7
Step 1: GMP => Guanosine. GMP + H2O <=> Guanosine + Orthophosphate (R01227, EC 3.1.3.5). Catalysed by 5'-nucleotidase: DAAJ005_12840; 5'/3'-nucleotidase: surE; 5'-nucleotidase / UDP-sugar diphosphatase: DAAJ005_14795.
Step 2: Guanosine <=> Guanine. Guanosine + Orthophosphate <=> Guanine + alpha-D-Ribose 1-phosphate (R02147, EC 2.4.2.1). Catalysed by purine-nucleoside phosphorylase: deoD; purine-nucleoside/S-methyl-5'-thioadenosine phosphorylase / adenosine deaminase: pgeF.
Step 3: Guanine => Xanthine. Guanine + H2O <=> Xanthine + Ammonia (R01676, EC 3.5.4.3). Catalysed by guanine deaminase: guaD (DAAJ005_00700).
Step 4: Xanthine => Urate. Reaction R02103 (DAAJ005_13520, DAAJ005_13525, DAAJ005_00715, xdhB, DAAJ005_13530), as in step 7 of reaction sequence 5.

Further reactions
  Adenine <=> AMP. AMP + Diphosphate <=> Adenine + 5-Phospho-alpha-D-ribose 1-diphosphate (R00190, EC 2.4.2.7). Catalysed by adenine phosphoribosyltransferase: DAAJ005_15435, DAAJ005_15440.
  Adenine => Hypoxanthine. Adenine + H2O <=> Hypoxanthine + Ammonia (R01244, EC 3.5.4.2). Catalysed by adenine deaminase: DAAJ005_16695.
  Hypoxanthine => IMP. IMP + Diphosphate <=> Hypoxanthine + 5-Phospho-alpha-D-ribose 1-diphosphate (R01132, EC 2.4.2.8). Catalysed by hypoxanthine phosphoribosyltransferase: hpt (DAAJ005_05415).
  dGTP => Deoxyguanosine. dGTP + H2O <=> Deoxyguanosine + Triphosphate (R01856, EC 3.1.5.1). Catalysed by dGTPase: DAAJ005_13040.
  dGMP => Deoxyguanosine. dGMP + H2O <=> Deoxyguanosine + Orthophosphate (R01968, EC 3.1.3.5). Catalysed by 5'-nucleotidase: DAAJ005_12840; 5'/3'-nucleotidase: surE; 5'-nucleotidase / UDP-sugar diphosphatase: DAAJ005_14795.
  Deoxyguanosine <=> Guanine. Deoxyguanosine + Orthophosphate <=> Guanine + 2-Deoxy-D-ribose 1-phosphate (R01969, EC 2.4.2.1). Catalysed by purine-nucleoside phosphorylase: deoD.
  Guanine => GMP. GMP + Diphosphate <=> Guanine + 5-Phospho-alpha-D-ribose 1-diphosphate (R01229, EC 2.4.2.22, 2.4.2.8). Catalysed by hypoxanthine phosphoribosyltransferase: hpt; xanthine phosphoribosyltransferase: xpt (DAAJ005_05865).
  dGMP <=> dGDP. ATP + dGMP <=> ADP + dGDP (R02090, EC 2.7.4.8). Catalysed by guanylate kinase: DAAJ005_09995.
  Uracil => UMP. UMP + Diphosphate <=> Uracil + 5-Phospho-alpha-D-ribose 1-diphosphate (R00966, EC 2.4.2.9). Catalysed by uracil phosphoribosyltransferase: upp (DAAJ005_08970); pyrimidine operon attenuation protein / uracil phosphoribosyltransferase: pyrR (DAAJ005_02980).
  UMP => Uridine. UMP + H2O <=> Uridine + Orthophosphate (R00963, EC 3.1.3.5). Catalysed by 5'-nucleotidase: DAAJ005_12840; 5'/3'-nucleotidase: surE; 5'-nucleotidase / UDP-sugar diphosphatase: DAAJ005_14795.
  Uridine => UMP. ATP + Uridine <=> ADP + UMP (R00964, EC 2.7.1.48). Catalysed by uridine kinase: DAAJ005_10635, DAAJ005_15085.
  Uridine => UMP. GTP + Uridine <=> GDP + UMP (R00968, EC 2.7.1.48). Catalysed by uridine kinase: DAAJ005_10635, DAAJ005_15085.
  Uridine <=> Uracil. Uridine + Orthophosphate <=> Uracil + alpha-D-Ribose 1-phosphate (R01876, EC 2.4.2.2). Catalysed by pyrimidine-nucleoside phosphorylase: DAAJ005_03560.
  CMP => Cytidine. CMP + H2O <=> Cytidine + Orthophosphate (R00511, EC 3.1.3.5). Catalysed by 5'-nucleotidase: DAAJ005_12840; 5'/3'-nucleotidase: surE; 5'-nucleotidase / UDP-sugar diphosphatase: DAAJ005_14795.
  Cytidine => CMP. ATP + Cytidine <=> ADP + CMP (R00513, EC 2.7.1.48). Catalysed by uridine kinase: DAAJ005_10635, DAAJ005_15085.
  CMP <=> CDP. ATP + CMP <=> ADP + CDP (R00512, EC 2.7.4.25). Catalysed by CMP/dCMP kinase: cmk (DAAJ005_05655).
  Cytidine => CMP. GTP + Cytidine <=> GDP + CMP (R00517, EC 2.7.1.48). Catalysed by uridine kinase: DAAJ005_10635, DAAJ005_15085.
  Cytidine => Uridine. Cytidine + H2O <=> Uridine + Ammonia (R01878, EC 3.5.4.5). Catalysed by cytidine deaminase: cdd (DAAJ005_13095).
  Cytidine <=> Cytosine. Cytidine + Orthophosphate <=> Cytosine + alpha-D-Ribose 1-phosphate (R02296, EC 2.4.2.2). Catalysed by pyrimidine-nucleoside phosphorylase: DAAJ005_03560.
  dUMP => dUDP. ATP + dUMP <=> ADP + dUDP (R02098, EC 2.7.4.9). Catalysed by dTMP kinase: tmk.
  dUMP => Deoxyuridine. dUMP + H2O <=> Deoxyuridine + Orthophosphate (R02102, EC 3.1.3.5). Catalysed by 5'-nucleotidase: DAAJ005_12840; 5'/3'-nucleotidase: surE; 5'-nucleotidase / UDP-sugar diphosphatase: DAAJ005_14795.
  Deoxyuridine => dUMP. ATP + Deoxyuridine <=> ADP + dUMP (R02099, EC 2.7.1.21). Catalysed by thymidine kinase: DAAJ005_13875.
  dCMP => Deoxycytidine. dCMP + H2O <=> Deoxycytidine + Orthophosphate (R01664, EC 3.1.3.5). Catalysed by 5'-nucleotidase: DAAJ005_12840; 5'/3'-nucleotidase: surE; 5'-nucleotidase / UDP-sugar diphosphatase: DAAJ005_14795.
  Deoxycytidine => dCMP. ATP + Deoxycytidine <=> ADP + dCMP (R01666, EC 2.7.1.74). Catalysed by deoxyadenosine/deoxycytidine kinase: DAAJ005_06940.
  dCMP <=> dCDP. ATP + dCMP <=> ADP + dCDP (R01665, EC 2.7.4.25). Catalysed by CMP/dCMP kinase: cmk.
  Deoxycytidine => Deoxyuridine. Deoxycytidine + H2O <=> Deoxyuridine + Ammonia (R02485, EC 3.5.4.5). Catalysed by cytidine deaminase: cdd.
  dCTP => dUTP. dCTP + H2O <=> dUTP + Ammonia (R02325, EC 3.5.4.13). Catalysed by dCTP deaminase: DAAJ005_16435.
  dTMP => Thymidine. dTMP + H2O <=> Thymidine + Orthophosphate (R01569, EC 3.1.3.5). Catalysed by 5'-nucleotidase: DAAJ005_12840; 5'/3'-nucleotidase: surE; 5'-nucleotidase / UDP-sugar diphosphatase: DAAJ005_14795.
  Thymidine => dTMP. ATP + Thymidine <=> ADP + dTMP (R01567, EC 2.7.1.21). Catalysed by thymidine kinase: DAAJ005_13875.
  Thymidine <=> Thymine. Thymidine + Orthophosphate <=> Thymine + 2-Deoxy-D-ribose 1-phosphate (R01570, EC 2.4.2.2). Catalysed by pyrimidine-nucleoside phosphorylase: DAAJ005_03560.
  dTTP => dTMP. dTTP + H2O <=> dTMP + Diphosphate (R11323, EC 3.6.1.-). Catalysed by nucleoside triphosphate pyrophosphatase: maf (DAAJ005_04700).
  Adenosine <=> Adenine. Adenosine + Orthophosphate <=> Adenine + alpha-D-Ribose 1-phosphate (R01561, EC 2.4.2.1). Catalysed by purine-nucleoside phosphorylase: deoD; purine-nucleoside/S-methyl-5'-thioadenosine phosphorylase / adenosine deaminase: pgeF.
  Xanthine => Xanthosine 5'-phosphate. Xanthosine 5'-phosphate + Diphosphate <=> Xanthine + 5-Phospho-alpha-D-ribose 1-diphosphate (R02142, EC 2.4.2.22, 2.4.2.8). Catalysed by hypoxanthine phosphoribosyltransferase: hpt; xanthine phosphoribosyltransferase: xpt.
  Xanthosine 5'-phosphate => Xanthosine. Xanthosine 5'-phosphate + H2O <=> Xanthosine + Orthophosphate (R02719, EC 3.1.3.5). Catalysed by 5'-nucleotidase: DAAJ005_12840; 5'/3'-nucleotidase: surE; 5'-nucleotidase / UDP-sugar diphosphatase: DAAJ005_14795.
  Xanthosine <=> Xanthine. Xanthosine + Orthophosphate <=> Xanthine + alpha-D-Ribose 1-phosphate (R02297, EC 2.4.2.1). Catalysed by purine-nucleoside phosphorylase: deoD.
  UTP => UMP. UTP + H2O <=> UMP + Diphosphate (R00662, EC 3.6.1.-). Catalysed by nucleoside triphosphate pyrophosphatase: maf.
  CTP => CMP. CTP + H2O <=> CMP + Diphosphate (R00515, EC 3.6.1.-). Catalysed by nucleoside triphosphate pyrophosphatase: maf.
  XTP => Xanthosine 5'-phosphate. XTP + H2O <=> Xanthosine 5'-phosphate + Diphosphate (R02720, EC 3.6.1.66). Catalysed by XTP/dITP diphosphohydrolase: rdgB (DAAJ005_17175).
  dIDP <=> dITP. ATP + dIDP <=> ADP + dITP (R03530, EC 2.7.4.6). Catalysed by nucleoside-diphosphate kinase: DAAJ005_13315.
  dITP => 2'-Deoxyinosine 5'-phosphate. dITP + H2O <=> 2'-Deoxyinosine 5'-phosphate + Diphosphate (R03531, EC 3.6.1.66). Catalysed by XTP/dITP diphosphohydrolase: rdgB.
  2'-Deoxyinosine 5'-phosphate => Deoxyinosine. 2'-Deoxyinosine 5'-phosphate + H2O <=> Deoxyinosine + Orthophosphate (R12958, EC 3.1.3.5). Catalysed by 5'-nucleotidase: DAAJ005_12840; 5'/3'-nucleotidase: surE; 5'-nucleotidase / UDP-sugar diphosphatase: DAAJ005_14795.
  Deoxyinosine <=> Hypoxanthine. Deoxyinosine + Orthophosphate <=> Hypoxanthine + 2-Deoxy-D-ribose 1-phosphate (R02748, EC 2.4.2.1). Catalysed by purine-nucleoside phosphorylase: deoD.
  IDP <=> ITP. ATP + IDP <=> ADP + ITP (R00722, EC 2.7.4.6). Catalysed by nucleoside-diphosphate kinase: DAAJ005_13315.
  dAMP <=> dADP. ATP + dAMP <=> ADP + dADP (R01547, EC 2.7.4.3). Catalysed by adenylate kinase: DAAJ005_10865.
  dAMP => Deoxyadenosine. dAMP + H2O <=> Deoxyadenosine + Orthophosphate (R02088, EC 3.1.3.5). Catalysed by 5'-nucleotidase: DAAJ005_12840; 5'/3'-nucleotidase: surE; 5'-nucleotidase / UDP-sugar diphosphatase: DAAJ005_14795.
  Deoxyadenosine => dAMP. ATP + Deoxyadenosine <=> ADP + dAMP (R02089, EC 2.7.1.76). Catalysed by deoxyadenosine/deoxycytidine kinase: DAAJ005_06940.
  Deoxyadenosine <=> Adenine. Deoxyadenosine + Orthophosphate <=> Adenine + 2-Deoxy-D-ribose 1-phosphate (R02557, EC 2.4.2.1). Catalysed by purine-nucleoside phosphorylase: deoD.

Name of this pathway: Nucleotide metabolism - Deinococcus sp. AJ005
KEGG pathway dein01232
Class: Pathway map

Modules complete in this genome
  Adenine ribonucleotide biosynthesis, IMP => ADP,ATP (M00049)
  Guanine ribonucleotide biosynthesis, IMP => GDP,GTP (M00050)
  Pyrimidine ribonucleotide biosynthesis, UMP => UDP/UTP,CDP/CTP (M00052)
  Deoxyribonucleotide biosynthesis, ADP/GDP/CDP/UDP => dATP/dGTP/dCTP/dUTP (M00053)
  Pyrimidine deoxyribonucleotide biosynthesis, UDP => dTTP (M00938)
  Guanine ribonucleotide degradation, GMP => Urate (M00959)
  Adenine ribonucleotide degradation, AMP => Urate (M00958)
